One subsystem of miBC2022_Adlercreutzia_aquisgranensis_DSM108611-draft (thh32/MiMiC2), a genome-scale metabolic model of an organism or community that the file does not name: 20 reactions and 1 gene.

1. Palmitoyl-CoA hydrolase, EC 3.1.2.2
   H2O + Palmitoyl-CoA -> H+ + CoA + Palmitate  (cytosol)

2. Dodecanoyl-[acyl-carrier-protein] hydrolase, EC 3.1.2.21
   H2O + Dodecanoyl-ACP -> H+ + ACP + ddca  (cytosol)
   Genes: NODE_6_length_162933_cov_400.537518_15612_18230

3. fatty-acyl-ACP hydrolase, EC 3.1.2.14
   H2O + Decanoyl-ACP -> H+ + ACP + Decanoate  (cytosol)

4. fatty-acyl-ACP hydrolase, EC 3.1.2.14
   H2O + Myristoyl-ACP -> H+ + ACP + Myristic acid  (cytosol)

5. fatty-acyl-ACP hydrolase, EC 3.1.2.14
   H2O + Octanoyl-ACP -> H+ + ACP + octanoate  (cytosol)

6. decanoyl-CoA hydrolase, EC 3.1.2.2
   H2O + Decanoyl-CoA -> H+ + CoA + Decanoate  (cytosol)

7. lauroyl-CoA hydrolase, EC 3.1.2.2
   H2O + Lauroyl-CoA -> H+ + CoA + ddca  (cytosol)

8. myristoyl-CoA hydrolase, EC 3.1.2.2
   H2O + Myristoyl-CoA -> H+ + CoA + Myristic acid  (cytosol)

9. Stearoyl-CoA hydrolase, EC 3.1.2.2
   H2O + strcoa -> H+ + CoA + ocdca  (cytosol)

10. fatty-acyl-ACP hydrolase, EC 3.1.2.14
   H2O + Octadecanoyl-ACP -> H+ + ACP + ocdca  (cytosol)

11. Icosanoyl-CoA hydrolase, EC 3.1.2.2
   H2O + Icosanoyl-CoA -> 2 H+ + CoA + Arachidic acid  (cytosol)

12. Oleoyl-CoA hydrolase, EC 3.1.2.2
   H2O + Oleoyl-CoA -> H+ + CoA + Oleate  (cytosol)

13. Linoleoyl-CoA hydrolase, EC 3.1.2.2
   H2O + Linoleoyl-CoA -> 2 H+ + CoA + Linoleate  (cytosol)

14. rxn11713, EC 3.1.2.2
   H2O + alpha-Linolenoyl-CoA -> 2 H+ + CoA + Linolenate  (cytosol)

15. rxn11714, EC 3.1.2.2
   H2O + (5Z,8Z,11Z,14Z,17Z)-Icosapentaenoyl-CoA -> 2 H+ + CoA + Eicosapentaenoic acid  (cytosol)

16. rxn11715, EC 3.1.2.2
   H2O + (4Z,7Z,10Z,13Z,16Z,19Z)-Docosahexaenoyl-CoA -> 2 H+ + CoA + Docosahexaenoic acid  (cytosol)

17. rxn11716, EC 3.1.2.2
   H2O + gamma-Linolenoyl-CoA -> 2 H+ + CoA + Gamolenic acid  (cytosol)

18. rxn11717, EC 3.1.2.2
   H2O + 8,11,14-Icosatrienoyl-CoA -> 2 H+ + CoA + 8,11,14-Icosatrienoate  (cytosol)

19. rxn11718, EC 3.1.2.2
   H2O + Arachidonyl-CoA -> 2 H+ + CoA + Arachidonate  (cytosol)

20. RXN-9548, EC 3.1.2.14
   H2O + Stearoyl-[acyl-carrier protein] -> H+ + ACP + ocdca  (cytosol)

Subsystem: bacterial bioluminescence